Glycerophospholipid metabolism in Bacillus amyloliquefaciens TA208 (part 1 of 2)
Subsystem of AGORA2 Bacillus amyloliquefaciens TA208, a genome-scale metabolic model of Bacillus amyloliquefaciens TA208, version 2.01. It holds 181 reactions and 30 genes.

1. 14-methyl-hexa-decanoyl-ACP[acyl-carrier-protein] transferase, EC 2.3.1.180
   14-methyl-hexa-decanoyl-ACP + CoA <=> acyl carrier protein + fa12coa,Anteiso-C17:0 CoA Anteisoheptadecanoyl-CoA  (cytosol)
   Genes: BAMTA208_RS08910 or BAMTA208_RS08320 or BAMTA208_RS08325 or BAMTA208_RS07720

2. 2-methylbutanoyl-CoA[acyl-carrier-protein] transferase, EC 2.3.1.180
   2-methylbutanoyl-CoA(4-) + acyl carrier protein <=> 2-methylbutanoyl-ACP,2-methylbutyryl-ACP + CoA  (cytosol)
   Genes: BAMTA208_RS07720 or BAMTA208_RS08320 or BAMTA208_RS08910 or BAMTA208_RS08325

3. 12-methyl-tetra-decanoyl-ACP[acyl-carrier-protein] transferase, EC 2.3.1.180
   12-methyl-tetra-decanoyl-ACP + CoA <=> acyl carrier protein + fa4coa,Anteiso-C15:0 CoA Anteisopentadecanoyl-CoA  (cytosol)
   Genes: BAMTA208_RS08320 or BAMTA208_RS08910 or BAMTA208_RS08325 or BAMTA208_RS07720

4. 2-methylpropionyl-CoA[acyl-carrier-protein] transferase, EC 2.3.1.180
   acyl carrier protein + isobutyryl-CoA(4-) <=> 2-methylpropionyl-ACP,isobutyryl-ACP + CoA  (cytosol)
   Genes: BAMTA208_RS08910 or BAMTA208_RS08320 or BAMTA208_RS08325 or BAMTA208_RS07720

5. 14-methyl-pentadecanoyl-ACP[acyl-carrier-protein] transferase, EC 2.3.1.180
   14-methyl-pentadecanoyl-ACP + CoA <=> acyl carrier protein + fa6coa,Iso-C16:0 CoA Isohexadecanoyl-CoA  (cytosol)
   Genes: BAMTA208_RS07720 or BAMTA208_RS08320 or BAMTA208_RS08910 or BAMTA208_RS08325

6. 15-methyl-hexa-decanoyl-ACP[acyl-carrier-protein] transferase, EC 2.3.1.180
   15-methyl-hexa-decanoyl-ACP + CoA <=> acyl carrier protein + fa11coa, Iso-C17:0 CoA Isoheptadecanoyl-CoA  (cytosol)
   Genes: BAMTA208_RS07720 or BAMTA208_RS08325 or BAMTA208_RS08910 or BAMTA208_RS08320

7. 13-methyl-tetra-decanoyl-ACP[acyl-carrier-protein] transferase, EC 2.3.1.180
   13-methyl-tetra-decanoyl-ACP + CoA <=> acyl carrier protein + fa3coa,Iso-C15:0 CoA Isopentadecanoyl-CoA  (cytosol)
   Genes: BAMTA208_RS08325 or BAMTA208_RS08910 or BAMTA208_RS08320 or BAMTA208_RS07720

8. 12-methyl-tridecanoyl-ACP[acyl-carrier-protein] transferase, EC 2.3.1.180
   12-methyl-tridecanoyl-ACP + CoA <=> acyl carrier protein + fa1coa,Iso-C14:0 CoA Isotetradecanoyl-CoA  (cytosol)
   Genes: BAMTA208_RS07720 or BAMTA208_RS08910 or BAMTA208_RS08320 or BAMTA208_RS08325

9. 3-methylbutanoyl-CoA[acyl-carrier-protein] transferase, EC 2.3.1.180
   acyl carrier protein + Isovaleryl-CoA <=> 3-methylbutanoyl-ACP,isovaleryl-ACP + CoA  (cytosol)
   Genes: BAMTA208_RS08325 or BAMTA208_RS08910 or BAMTA208_RS08320 or BAMTA208_RS07720

10. hexadecanoyl-ACP[acyl-carrier-protein] transferase, EC 2.3.1.180
   CoA + Palmitoyl-ACP (n-C16:0ACP) <=> acyl carrier protein + Palmitoyl-CoA (n-C16:0CoA)  (cytosol)
   Genes: BAMTA208_RS07720 or BAMTA208_RS08325 or BAMTA208_RS08910 or BAMTA208_RS08320

11. stearyl-ACP[acyl-carrier-protein] transferase, EC 2.3.1.180
   CoA + Octadecanoyl-ACP (n-C18:0ACP) <=> acyl carrier protein + Stearoyl-CoA (n-C18:0CoA)  (cytosol)
   Genes: BAMTA208_RS08325 or BAMTA208_RS08320 or BAMTA208_RS08910 or BAMTA208_RS07720

12. tetradecanoyl-ACP[acyl-carrier-protein] transferase, EC 2.3.1.180
   CoA + Myristoyl-ACP (n-C14:0ACP) <=> acyl carrier protein + Tetradecanoyl-CoA (n-C14:0CoA)  (cytosol)
   Genes: BAMTA208_RS07720 or BAMTA208_RS08320 or BAMTA208_RS08910 or BAMTA208_RS08325

13. myristoyl-1-acylglycerol-3-phosphate O-acyltransferase, EC 2.3.1.51
   1-tetradecanoyl-sn-glycerol 3-phosphate + Tetradecanoyl-CoA (n-C14:0CoA) => CoA + 1,2-ditetradecanoyl-sn-glycerol 3-phosphate  (cytosol)
   Genes: BAMTA208_RS04525

14. CDP-diacylglycerol synthetase (n-C14:0), EC 2.7.7.41
   CTP + H+ + 1,2-ditetradecanoyl-sn-glycerol 3-phosphate => CDP-1,2-ditetradecanoylglycerol + Diphosphate  (cytosol)
   Genes: BAMTA208_RS08590

15. Phosphatidylglycerol synthase (n-C14:0), EC 2.7.8.5
   CDP-1,2-ditetradecanoylglycerol + Glycerol 3-phosphate => CMP + H+ + Phosphatidylglycerophosphate (ditetradecanoyl, n-C14:0)  (cytosol)
   Genes: BAMTA208_RS08400

16. Phosphatidylserine syntase (n-C14:0), EC 2.7.8.8
   CDP-1,2-ditetradecanoylglycerol + L-serine => CMP + H+ + phosphatidylserine (ditetradecanoyl, n-C14:0)  (cytosol)
   Genes: BAMTA208_RS01165

17. Phosphatidylserine decarboxylase (n-C14:0), EC 4.1.1.65
   H+ + phosphatidylserine (ditetradecanoyl, n-C14:0) => CO2 + phosphatidylethanolamine (ditetradecanoyl, n-C14:0)  (cytosol)
   Genes: BAMTA208_RS01175

18. stearoyl-1-acylglycerol-3-phosphate O-acyltransferase, EC 2.3.1.51
   1-octadecanoyl-sn-glycerol 3-phosphate + Stearoyl-CoA (n-C18:0CoA) => CoA + 1,2-dioctadecanoyl-sn-glycerol 3-phosphate  (cytosol)
   Genes: BAMTA208_RS04525

19. CDP-diacylglycerol synthetase (n-C18:0), EC 2.7.7.41
   CTP + H+ + 1,2-dioctadecanoyl-sn-glycerol 3-phosphate => CDP-1,2-dioctadecanoylglycerol + Diphosphate  (cytosol)
   Genes: BAMTA208_RS08590

20. Phosphatidylglycerol synthase (n-C18:0), EC 2.7.8.5
   CDP-1,2-dioctadecanoylglycerol + Glycerol 3-phosphate => CMP + H+ + Phosphatidylglycerophosphate (dioctadecanoyl, n-C18:0)  (cytosol)
   Genes: BAMTA208_RS08400

21. phosphatidylglycerol phosphate phosphatase (n-C18:0), EC 3.1.3.27
   H2O + Phosphatidylglycerophosphate (dioctadecanoyl, n-C18:0) => Phosphatidylglycerol (dioctadecanoyl, n-C18:0) + phosphate  (cytosol)

22. stearoyl-cardiolipin synthase, EC 2.7.8.-
   2 Phosphatidylglycerol (dioctadecanoyl, n-C18:0) <=> cardiolipin (tetraoctadecanoyl, n-C18:0) + Glycerol  (cytosol)
   Genes: BAMTA208_RS18200 or BAMTA208_RS18180 or BAMTA208_RS17890

23. myristoyl-cardiolipin synthase, EC 2.7.8.-
   2 Phosphatidylglycerol (ditetradecanoyl, n-C14:0) <=> cardiolipin (tetratetradecanoyl, n-C14:0) + Glycerol  (cytosol)
   Genes: BAMTA208_RS17890 or BAMTA208_RS18200 or BAMTA208_RS18180

24. palmitoyl-cardiolipin synthase, EC 2.7.8.-
   2 Phosphatidylglycerol (dihexadecanoyl, n-C16:0) <=> cardiolipin (tetrahexadecanoyl, n-C16:0) + Glycerol  (cytosol)
   Genes: BAMTA208_RS17890 or BAMTA208_RS18180 or BAMTA208_RS18200

25. anteisopentadecanoyl-cardiolipin synthase, EC 2.7.8.-
   2 Phosphatidylglycerol (12-methyl-tetradecanoyl, anteiso-C15) <=> cardiolipin (12-methyl-tetradecanoyl, anteiso-C15) + Glycerol  (cytosol)
   Genes: BAMTA208_RS18200 or BAMTA208_RS18180 or BAMTA208_RS17890

26. anteisoheptadecanoyl-cardiolipin synthase, EC 2.7.8.-
   2 Phosphatidylglycerol (14-methyl-hexadecanoyl, anteiso-C17) <=> cardiolipin (14-methyl-hexadecanoyl, anteiso-C17) + Glycerol  (cytosol)
   Genes: BAMTA208_RS18200 or BAMTA208_RS18180 or BAMTA208_RS17890

27. isotetradecanoyl-cardiolipin synthase, EC 2.7.8.-
   2 Phosphatidylglycerol (12-methyltridecanoyl, iso-C14) <=> cardiolipin (12-methyl-tridecanoyl, iso-C14) + Glycerol  (cytosol)
   Genes: BAMTA208_RS18200 or BAMTA208_RS18180 or BAMTA208_RS17890

28. isopentadecanoyl-cardiolipin synthase, EC 2.7.8.-
   2 Phosphatidylglycerol (13-methyltetradecanoyl, iso-C15) <=> cardiolipin (13-methyl-tetradecanoyl, iso-C15) + Glycerol  (cytosol)
   Genes: BAMTA208_RS18180 or BAMTA208_RS18200 or BAMTA208_RS17890

29. isohexadecanoyl-cardiolipin synthase, EC 2.7.8.-
   2 Phosphatidylglycerol (14-methylpentadecanoyl, iso-C16) <=> cardiolipin (14-methyl-pentadecanoyl, iso-C16) + Glycerol  (cytosol)
   Genes: BAMTA208_RS18180 or BAMTA208_RS18200 or BAMTA208_RS17890

30. isoheptadecanoyl-cardiolipin synthase, EC 2.7.8.-
   2 Phosphatidylglycerol (15-methyl-hexadecanoyl, iso-C17) <=> cardiolipin (15-methyl-hexadecanoyl, iso-C17) + Glycerol  (cytosol)
   Genes: BAMTA208_RS17890 or BAMTA208_RS18180 or BAMTA208_RS18200

31. Glycerol dehydrogenase, EC 1.1.1.6
   Glycerol + NAD+ => glycerone + H+ + NADH  (cytosol)
   Genes: BAMTA208_RS02615 or BAMTA208_RS01155

32. Glycerol Kinase, EC 2.7.1.30
   ATP + Glycerol => ADP + Glycerol 3-phosphate + H+  (cytosol)
   Genes: BAMTA208_RS04415

33. glycerol-3-phosphate acyltransferase (C12:0), EC 2.3.1.15
   Dodecanoyl-ACP (n-C12:0ACP) + Glycerol 3-phosphate => 1-acyl-sn-glycerol 3-phosphate(2-) + acyl carrier protein  (cytosol)
   Genes: BAMTA208_RS08915 and BAMTA208_RS07810

34. 1-tetradecanoyl-sn-glycerol 3-phosphate O-acyltransferase (n-C12:0), EC 2.3.1.51
   1-acyl-sn-glycerol 3-phosphate(2-) + Dodecanoyl-ACP (n-C12:0ACP) => acyl carrier protein + 1,2-didodecanoyl-sn-glycerol 3-phosphate  (cytosol)
   Genes: BAMTA208_RS04525

35. CDP-diacylglycerol synthetase (n-C12:0), EC 2.7.7.41
   CTP + H+ + 1,2-didodecanoyl-sn-glycerol 3-phosphate => CDP-1,2-didodecanoylglycerol + Diphosphate  (cytosol)
   Genes: BAMTA208_RS08590

36. Phosphatidylglycerol synthase (n-C12:0), EC 2.7.8.5
   CDP-1,2-didodecanoylglycerol + Glycerol 3-phosphate => CMP + H+ + Phosphatidylglycerophosphate (didodecanoyl, n-C12:0)  (cytosol)
   Genes: BAMTA208_RS08400

37. Phosphatidylserine syntase (n-C12:0), EC 2.7.8.8
   CDP-1,2-didodecanoylglycerol + L-serine => CMP + H+ + phosphatidylserine (didodecanoyl, n-C12:0)  (cytosol)
   Genes: BAMTA208_RS01165

38. Phosphatidylserine decarboxylase (n-C12:0), EC 4.1.1.65
   H+ + phosphatidylserine (didodecanoyl, n-C12:0) => CO2 + phosphatidylethanolamine (didodecanoyl, n-C12:0)  (cytosol)
   Genes: BAMTA208_RS01175

39. Lysophospholipase L1 (2-acylglycerophosphotidate, n-C12:0), EC 3.1.1.5
   1-acyl-sn-glycerol 3-phosphate(2-) + H2O => laurate + Glycerol 3-phosphate + H+  (cytosol)
   Genes: BAMTA208_RS14360

40. glycerol-3-phosphate acyltransferase (C14:0), EC 2.3.1.15
   Glycerol 3-phosphate + Myristoyl-ACP (n-C14:0ACP) => 1-tetradecanoyl-sn-glycerol 3-phosphate + acyl carrier protein  (cytosol)
   Genes: BAMTA208_RS08915 and BAMTA208_RS07810

41. 1-tetradecanoyl-sn-glycerol 3-phosphate O-acyltransferase (n-C14:0), EC 2.3.1.51
   1-tetradecanoyl-sn-glycerol 3-phosphate + Myristoyl-ACP (n-C14:0ACP) => acyl carrier protein + 1,2-ditetradecanoyl-sn-glycerol 3-phosphate  (cytosol)
   Genes: BAMTA208_RS04525

42. Lysophospholipase L1 (2-acylglycerophosphotidate, n-C14:0), EC 3.1.1.5
   1-tetradecanoyl-sn-glycerol 3-phosphate + H2O => Glycerol 3-phosphate + H+ + tetradecanoate (n-C14:0)  (cytosol)
   Genes: BAMTA208_RS14360

43. glycerol-3-phosphate acyltransferase (C14:1), EC 2.3.1.15
   Glycerol 3-phosphate + cis-tetradec-7-enoyl-[acyl-carrier protein] (n-C14:1) => 1-tetradec-7-enoyl-sn-glycerol 3-phosphate + acyl carrier protein  (cytosol)
   Genes: BAMTA208_RS08915 and BAMTA208_RS07810

44. 1-tetradec-7-enoyl-sn-glycerol 3-phosphate O-acyltransferase (n-C14:1), EC 2.3.1.51
   1-tetradec-7-enoyl-sn-glycerol 3-phosphate + cis-tetradec-7-enoyl-[acyl-carrier protein] (n-C14:1) => acyl carrier protein + 1,2-ditetradec-7-enoyl-sn-glycerol 3-phosphate  (cytosol)
   Genes: BAMTA208_RS04525

45. CDP-diacylglycerol synthetase (n-C14:1), EC 2.7.7.41
   CTP + H+ + 1,2-ditetradec-7-enoyl-sn-glycerol 3-phosphate => CDP-1,2-ditetradec-7-enoylglycerol + Diphosphate  (cytosol)
   Genes: BAMTA208_RS08590

46. Phosphatidylglycerol synthase (n-C14:1), EC 2.7.8.5
   CDP-1,2-ditetradec-7-enoylglycerol + Glycerol 3-phosphate => CMP + H+ + Phosphatidylglycerophosphate (ditetradec-7-enoyl, n-C14:1)  (cytosol)
   Genes: BAMTA208_RS08400

47. Phosphatidylserine syntase (n-C14:1), EC 2.7.8.8
   CDP-1,2-ditetradec-7-enoylglycerol + L-serine => CMP + H+ + phosphatidylserine (ditetradec-7-enoyl, n-C14:1)  (cytosol)
   Genes: BAMTA208_RS01165

48. Phosphatidylserine decarboxylase (n-C14:1), EC 4.1.1.65
   H+ + phosphatidylserine (ditetradec-7-enoyl, n-C14:1) => CO2 + phosphatidylethanolamine (ditetradec-7-enoyl, n-C14:1)  (cytosol)
   Genes: BAMTA208_RS01175

49. Lysophospholipase L1 (2-acylglycerophosphotidate, n-C14:1), EC 3.1.1.5
   1-tetradec-7-enoyl-sn-glycerol 3-phosphate + H2O => Glycerol 3-phosphate + H+ + tetradecenoate (n-C14:1)  (cytosol)
   Genes: BAMTA208_RS14360

50. glycerol-3-phosphate acyltransferase (C16:0), EC 2.3.1.15
   Glycerol 3-phosphate + Palmitoyl-ACP (n-C16:0ACP) => 1-hexadecanoyl-sn-glycerol 3-phosphate + acyl carrier protein  (cytosol)
   Genes: BAMTA208_RS07810 and BAMTA208_RS08915

51. palmitoyl-1-acylglycerol-3-phosphate O-acyltransferase, EC 2.3.1.51
   1-hexadecanoyl-sn-glycerol 3-phosphate + Palmitoyl-CoA (n-C16:0CoA) => CoA + 1,2-dihexadecanoyl-sn-glycerol 3-phosphate  (cytosol)
   Genes: BAMTA208_RS04525

52. CDP-diacylglycerol synthetase (n-C16:0), EC 2.7.7.41
   CTP + H+ + 1,2-dihexadecanoyl-sn-glycerol 3-phosphate => CDP-1,2-dihexadecanoylglycerol + Diphosphate  (cytosol)
   Genes: BAMTA208_RS08590

53. Phosphatidylglycerol synthase (n-C16:0), EC 2.7.8.5
   CDP-1,2-dihexadecanoylglycerol + Glycerol 3-phosphate => CMP + H+ + Phosphatidylglycerophosphate (dihexadecanoyl, n-C16:0)  (cytosol)
   Genes: BAMTA208_RS08400

54. Phosphatidylserine syntase (n-C16:0), EC 2.7.8.8
   CDP-1,2-dihexadecanoylglycerol + L-serine => CMP + H+ + phosphatidylserine (dihexadecanoyl, n-C16:0)  (cytosol)
   Genes: BAMTA208_RS01165

55. Phosphatidylserine decarboxylase (n-C16:0), EC 4.1.1.65
   H+ + phosphatidylserine (dihexadecanoyl, n-C16:0) => CO2 + phosphatidylethanolamine (dihexadecanoyl, n-C16:0)  (cytosol)
   Genes: BAMTA208_RS01175

56. 1-hexadecanoyl-sn-glycerol 3-phosphate O-acyltransferase (n-C16:0), EC 2.3.1.51
   1-hexadecanoyl-sn-glycerol 3-phosphate + Palmitoyl-ACP (n-C16:0ACP) => acyl carrier protein + 1,2-dihexadecanoyl-sn-glycerol 3-phosphate  (cytosol)
   Genes: BAMTA208_RS04525

57. Lysophospholipase L1 (2-acylglycerophosphotidate, n-C16:0), EC 3.1.1.5
   1-hexadecanoyl-sn-glycerol 3-phosphate + H2O => Glycerol 3-phosphate + H+ + Hexadecanoate (n-C16:0)  (cytosol)
   Genes: BAMTA208_RS14360

58. glycerol-3-phosphate acyltransferase (C16:1), EC 2.3.1.15
   Glycerol 3-phosphate + cis-hexadec-9-enoyl-[acyl-carrier protein] (n-C16:1) => 1-hexadec-9-enoyl-sn-glycerol 3-phosphate + acyl carrier protein  (cytosol)
   Genes: BAMTA208_RS07810 and BAMTA208_RS08915

59. 1-hexadec-7-enoyl-sn-glycerol 3-phosphate O-acyltransferase (n-C16:1), EC 2.3.1.51
   1-hexadec-9-enoyl-sn-glycerol 3-phosphate + cis-hexadec-9-enoyl-[acyl-carrier protein] (n-C16:1) => acyl carrier protein + 1,2-dihexadec-9-enoyl-sn-glycerol 3-phosphate  (cytosol)
   Genes: BAMTA208_RS04525

60. CDP-diacylglycerol synthetase (n-C16:1), EC 2.7.7.41
   CTP + H+ + 1,2-dihexadec-9-enoyl-sn-glycerol 3-phosphate => CDP-1,2-dihexadec-9-enoylglycerol + Diphosphate  (cytosol)
   Genes: BAMTA208_RS08590

61. Phosphatidylglycerol synthase (n-C16:1), EC 2.7.8.5
   CDP-1,2-dihexadec-9-enoylglycerol + Glycerol 3-phosphate => CMP + H+ + Phosphatidylglycerophosphate (dihexadec-9-enoyl, n-C16:1)  (cytosol)
   Genes: BAMTA208_RS08400

62. Phosphatidylserine syntase (n-C16:1), EC 2.7.8.8
   CDP-1,2-dihexadec-9-enoylglycerol + L-serine => CMP + H+ + phosphatidylserine (dihexadec-9-enoyl, n-C16:1)  (cytosol)
   Genes: BAMTA208_RS01165

63. Phosphatidylserine decarboxylase (n-C16:1), EC 4.1.1.65
   H+ + phosphatidylserine (dihexadec-9-enoyl, n-C16:1) => CO2 + phosphatidylethanolamine (dihexadec-9enoyl, n-C16:1)  (cytosol)
   Genes: BAMTA208_RS01175

64. Lysophospholipase L1 (2-acylglycerophosphotidate, n-C16:1), EC 3.1.1.5
   1-hexadec-9-enoyl-sn-glycerol 3-phosphate + H2O => Glycerol 3-phosphate + H+ + Hexadecenoate (n-C16:1)  (cytosol)
   Genes: BAMTA208_RS14360

65. glycerol-3-phosphate acyltransferase (C18:0), EC 2.3.1.15
   Glycerol 3-phosphate + Octadecanoyl-ACP (n-C18:0ACP) => 1-octadecanoyl-sn-glycerol 3-phosphate + acyl carrier protein  (cytosol)
   Genes: BAMTA208_RS07810 and BAMTA208_RS08915

66. 1-octadecanoyl-sn-glycerol 3-phosphate O-acyltransferase (n-C18:0), EC 2.3.1.51
   1-octadecanoyl-sn-glycerol 3-phosphate + Octadecanoyl-ACP (n-C18:0ACP) => acyl carrier protein + 1,2-dioctadecanoyl-sn-glycerol 3-phosphate  (cytosol)
   Genes: BAMTA208_RS04525

67. Lysophospholipase L1 (2-acylglycerophosphotidate, n-C18:0), EC 3.1.1.5
   1-octadecanoyl-sn-glycerol 3-phosphate + H2O => Glycerol 3-phosphate + H+ + octadecanoate (n-C18:0)  (cytosol)
   Genes: BAMTA208_RS14360

68. glycerol-3-phosphate acyltransferase (C18:1), EC 2.3.1.15
   Glycerol 3-phosphate + cis-octadec-11-enoyl-[acyl-carrier protein] (n-C18:1) => 1-octadec-11-enoyl-sn-glycerol 3-phosphate + acyl carrier protein  (cytosol)
   Genes: BAMTA208_RS08915 and BAMTA208_RS07810

69. 1-octadec-7-enoyl-sn-glycerol 3-phosphate O-acyltransferase (n-C18:1), EC 2.3.1.51
   1-octadec-11-enoyl-sn-glycerol 3-phosphate + cis-octadec-11-enoyl-[acyl-carrier protein] (n-C18:1) => acyl carrier protein + 1,2-dioctadec-11-enoyl-sn-glycerol 3-phosphate  (cytosol)
   Genes: BAMTA208_RS04525

70. CDP-diacylglycerol synthetase (n-C18:1), EC 2.7.7.41
   CTP + H+ + 1,2-dioctadec-11-enoyl-sn-glycerol 3-phosphate => CDP-1,2-dioctadec-11-enoylglycerol + Diphosphate  (cytosol)
   Genes: BAMTA208_RS08590

71. Phosphatidylglycerol synthase (n-C18:1), EC 2.7.8.5
   CDP-1,2-dioctadec-11-enoylglycerol + Glycerol 3-phosphate => CMP + H+ + Phosphatidylglycerophosphate (dioctadec-11-enoyl, n-C18:1)  (cytosol)
   Genes: BAMTA208_RS08400

72. Phosphatidylserine syntase (n-C18:1), EC 2.7.8.8
   CDP-1,2-dioctadec-11-enoylglycerol + L-serine => CMP + H+ + phosphatidylserine (dioctadec-11-enoyl, n-C18:1)  (cytosol)
   Genes: BAMTA208_RS01165

73. Phosphatidylserine decarboxylase (n-C18:1), EC 4.1.1.65
   H+ + phosphatidylserine (dioctadec-11-enoyl, n-C18:1) => CO2 + phosphatidylethanolamine (dioctadec-11-enoyl, n-C18:1)  (cytosol)
   Genes: BAMTA208_RS01175

74. Lysophospholipase L1 (2-acylglycerophosphotidate, n-C18:1), EC 3.1.1.5
   1-octadec-11-enoyl-sn-glycerol 3-phosphate + H2O => Glycerol 3-phosphate + H+ + octadecenoate (n-C18:1)  (cytosol)
   Genes: BAMTA208_RS14360

75. anteisopentadecanoyl-glycerol-3-phosphate O-acyltransferase, EC 2.3.1.15
   fa4coa,Anteiso-C15:0 CoA Anteisopentadecanoyl-CoA + Glycerol 3-phosphate + H+ => 1-anteisopentadecanoyl-sn-glycerol 3-phosphate (12-methyl-tetradecanoyl, anteiso-C15) + CoA  (cytosol)
   Genes: BAMTA208_RS08915 and BAMTA208_RS07810

76. anteisopentadecanoyl-1-acylglycerol-3-phosphate O-acyltransferase, EC 2.3.1.51
   1-anteisopentadecanoyl-sn-glycerol 3-phosphate (12-methyl-tetradecanoyl, anteiso-C15) + fa4coa,Anteiso-C15:0 CoA Anteisopentadecanoyl-CoA => CoA + H+ + 1,2-dianteisopentadecanoyl-sn-glycerol 3-phosphate (12-methyl-tetradecanoyl, anteiso-C15)  (cytosol)
   Genes: BAMTA208_RS04525

77. anteisopentadecanoyl-phosphatidate cytidylyltransferase, EC 2.7.7.41
   CTP + H+ + 1,2-dianteisopentadecanoyl-sn-glycerol 3-phosphate (12-methyl-tetradecanoyl, anteiso-C15) => CDP-1,2-dianteisopentadecanoylglycerol (12-methyl-tetradecanoyl, anteiso-C15) + Diphosphate  (cytosol)
   Genes: BAMTA208_RS08590

78. anteisopentadecanoyl-CDPdiacylglycerolsn-glycerol-3-phosphate 3-phosphatidyltransferase, EC 2.7.8.5
   CDP-1,2-dianteisopentadecanoylglycerol (12-methyl-tetradecanoyl, anteiso-C15) + Glycerol 3-phosphate => CMP + H+ + Phosphatidylglycerophosphate (12-methyl-tetradecanoyl, anteiso-C15)  (cytosol)
   Genes: BAMTA208_RS08400

79. anteisopentadecanoyl-CDPdiacylglycerol-serine O-phosphatidyltransferase, EC 2.7.8.8
   CDP-1,2-dianteisopentadecanoylglycerol (12-methyl-tetradecanoyl, anteiso-C15) + L-serine => CMP + H+ + Phosphatidylserine (12-methyl-tetradecanoyl, anteiso-C15)  (cytosol)
   Genes: BAMTA208_RS01165

80. anteisopentadecanoyl-phosphatidylserine decarboxylase, EC 4.1.1.65
   H+ + Phosphatidylserine (12-methyl-tetradecanoyl, anteiso-C15) => CO2 + Phosphatidylethanolamine (12-methyl-tetradecanoyl, anteiso-C15)  (cytosol)
   Genes: BAMTA208_RS01175

81. anteisoheptadecanoyl-glycerol-3-phosphate O-acyltransferase, EC 2.3.1.15
   fa12coa,Anteiso-C17:0 CoA Anteisoheptadecanoyl-CoA + Glycerol 3-phosphate => 1-anteisoheptadecanoyl-sn-glycerol 3-phosphate (14-methyl-hexadecanoyl, anteiso-C17) + CoA  (cytosol)
   Genes: BAMTA208_RS07810 and BAMTA208_RS08915

82. anteisoheptadecanoyl-1-acylglycerol-3-phosphate O-acyltransferase, EC 2.3.1.51
   1-anteisoheptadecanoyl-sn-glycerol 3-phosphate (14-methyl-hexadecanoyl, anteiso-C17) + fa12coa,Anteiso-C17:0 CoA Anteisoheptadecanoyl-CoA => CoA + 1,2-dianteisoheptadecanoyl-sn-glycerol 3-phosphate (14-methyl-hexadecanoyl, anteiso-C17)  (cytosol)
   Genes: BAMTA208_RS04525

83. anteisoheptadecanoyl-phosphatidate cytidylyltransferase, EC 2.7.7.41
   CTP + H+ + 1,2-dianteisoheptadecanoyl-sn-glycerol 3-phosphate (14-methyl-hexadecanoyl, anteiso-C17) => CDP-1,2-dianteisoheptadecanoylglycerol (14-methyl-hexadecanoyl, anteiso-C17) + Diphosphate  (cytosol)
   Genes: BAMTA208_RS08590

84. anteisoheptadecanoyl-CDPdiacylglycerolsn-glycerol-3-phosphate 3-phosphatidyltransferase, EC 2.7.8.5
   CDP-1,2-dianteisoheptadecanoylglycerol (14-methyl-hexadecanoyl, anteiso-C17) + Glycerol 3-phosphate => CMP + H+ + Phosphatidylglycerophosphate (14-methyl-hexadecanoyl, anteiso-C17)  (cytosol)
   Genes: BAMTA208_RS08400

85. anteisoheptadecanoyl-Phosphatidylglycerophosphate phosphohydrolase, EC 3.1.3.27
   H2O + Phosphatidylglycerophosphate (14-methyl-hexadecanoyl, anteiso-C17) => Phosphatidylglycerol (14-methyl-hexadecanoyl, anteiso-C17) + phosphate  (cytosol)

86. anteisoheptadecanoyl-CDPdiacylglycerol-serine O-phosphatidyltransferase, EC 2.7.8.8
   CDP-1,2-dianteisoheptadecanoylglycerol (14-methyl-hexadecanoyl, anteiso-C17) + L-serine => CMP + H+ + Phosphatidylserine (14-methyl-hexadecanoyl, anteiso-C17)  (cytosol)
   Genes: BAMTA208_RS01165

87. anteisoheptadecanoyl-phosphatidylserine decarboxylase, EC 4.1.1.65
   H+ + Phosphatidylserine (14-methyl-hexadecanoyl, anteiso-C17) => CO2 + Phosphatidylethanolamine (14-methyl-hexadecanoyl, anteiso-C17)  (cytosol)
   Genes: BAMTA208_RS01175

88. anteisoheptadecanoyl-phosphatidic acid phosphatase, EC 3.1.3.4
   H2O + 1,2-dianteisoheptadecanoyl-sn-glycerol 3-phosphate (14-methyl-hexadecanoyl, anteiso-C17) => 1,2-Dianteisoheptadecanoyl-sn-glycerol + phosphate  (cytosol)

89. anteisoheptadecanoyl-UDP-glucosyltransferase (monoglucosyl)
   1,2-Dianteisoheptadecanoyl-sn-glycerol + UDPglucose <=> H+ + Monoglucosyl-1,2 dianteisoheptadecanoylglycerol + UDP  (cytosol)
   Genes: BAMTA208_RS06875

90. anteisoheptadecanoyl-UDP-glucosyltransferase (diglucosyl)
   Monoglucosyl-1,2 dianteisoheptadecanoylglycerol + UDPglucose <=> Diglucosyl-1,2 dianteisoheptadecanoylglycerol + H+ + UDP  (cytosol)
   Genes: BAMTA208_RS06875